TBhypo3219_SEED_model (celawson87/reverseEcology): Alanine, aspartate and glutamate metabolism
Organism: an organism or community that the file does not name
9 reactions and 9 genes.
The model file names no subsystems; reactions are grouped by the subsystem or pathway that their identifiers have in BiGG, VMH, KEGG or MetaCyc, so a group may be only a fragment of its pathway.

reaction | equation | compartment | EC | gene rule | PMID
rxn01434_c0: L-Citrulline:L-aspartate ligase (AMP-forming) | ATP + L-Aspartate + Citrulline ⇌ AMP + L-Argininosuccinate + PPi | cytosol_0 | 6.3.4.5 | kb|g.261656.CDS.897 | -
rxn00802_c0: N-(L-Argininosuccinate) arginie-lyase | L-Argininosuccinate ⇌ Fumarate + L-Arginine | cytosol_0 | 4.3.2.1 | kb|g.261656.CDS.898 | -
rxn00278_c0: L-Alanine:NAD+ oxidoreductase (deaminating) | H2O + NAD + L-Alanine ⇌ H+ + Pyruvate + NH3 + NADH | cytosol_0 | 1.4.1.1 | kb|g.261656.CDS.409 | -
rxn00187_c0: L-Glutamate:ammonia ligase (ADP-forming) | ATP + NH3 + L-Glutamate → H+ + Phosphate + L-Glutamine + ADP | cytosol_0 | 6.3.1.2 | kb|g.261656.CDS.1134 | -
rxn00555_c0: L-Glutamine:D-fructose-6-phosphate aminotransferase (hexose | D-fructose-6-phosphate + L-Glutamine ⇌ L-Glutamate + D-Glucosamine phosphate | cytosol_0 | 2.6.1.16 | kb|g.261656.CDS.1210 | -
rxn00260_c0: L-Aspartate:2-oxoglutarate aminotransferase | L-Aspartate + 2-Oxoglutarate ⇌ Oxaloacetate + L-Glutamate | cytosol_0 | 2.6.1.1 | kb|g.261656.CDS.510 | -
rxn00184_c0: L-Glutamate:NADP+ oxidoreductase (deaminating) | NADP + H2O + L-Glutamate ⇌ H+ + NH3 + 2-Oxoglutarate + NADPH | cytosol_0 | 1.4.1.4 | kb|g.261656.CDS.497 or kb|g.261656.CDS.496 | -
rxn01204_c0: 4-Aminobutanoate:2-oxoglutarate aminotransferase | GABA + 2-Oxoglutarate ⇌ 4-Oxobutanoate + L-Glutamate | cytosol_0 | 2.6.1.19 | kb|g.261656.CDS.360 | -
rxn00182_c0: L-Glutamate:NAD+ oxidoreductase (deaminating) | H2O + NAD + L-Glutamate ⇌ H+ + NH3 + NADH + 2-Oxoglutarate | cytosol_0 | 1.4.1.4 | kb|g.261656.CDS.497 or kb|g.261656.CDS.496 | -

Genes: kb|g.261656.CDS.898, kb|g.261656.CDS.1134, kb|g.261656.CDS.1210, kb|g.261656.CDS.510, kb|g.261656.CDS.897, kb|g.261656.CDS.497, kb|g.261656.CDS.496, kb|g.261656.CDS.409, kb|g.261656.CDS.360